Nostoc-punctiforme (paromita98/RECONSTRUCTION-OF-GENOME-SCALE-METABOLIC-MODEL): phospholipases
Organism: Nostoc punctiforme
3 reactions and 2 genes.

1. Phosphatidylcholine phosphatidohydrolase, EC 3.1.4.4
   H2O + Lecithin ⇌ Choline + 1,2-diacyl-sn-glycerol 3-phosphate  (cytosol)
   Genes: NC_010628_1_1599819_1601234 or NC_010628_1_351137_349569

2. Phosphatidylethanolamine phosphatidohydrolase, EC 3.1.4.4
   H2O + H+ + Phosphatidylethanolamine → 1,2-diacyl-sn-glycerol 3-phosphate + Aminoethanol  (cytosol)
   Genes: NC_010628_1_1599819_1601234 or NC_010628_1_351137_349569

3. rxn07262, EC 3.1.4.4
   H2O + H+ + Plasmenylethanolamine → Aminoethanol + 2-Acyl-1-(1-alkenyl)-sn-glycero-3-phosphate  (cytosol)
   Genes: NC_010628_1_1599819_1601234 or NC_010628_1_351137_349569